One subsystem of Path2Models BMID000000142476, a genome-scale metabolic model of Myxococcus stipitatus (strain DSM 14675 / JCM 12634 / Mx s8): 31 reactions and 47 genes.
The model assigns no subsystems; reactions are grouped by the KEGG pathway of their KEGG reaction, so a group may be only a fragment of its pathway. Arrows are two-way because the pipeline did not curate directions.

- CoA + acetoacetyl-CoA(4-) ⇌ 2 acetyl-CoA(4-) in the intracellular. Acetyl-CoA:acetyl-CoA C-acetyltransferase (EC 2.3.1.16, 2.3.1.9), encoded by MYSTI_04126 or MYSTI_04819 or MYSTI_04977 or MYSTI_06123.
- dihydrolipoylprotein + acetyl-CoA(4-) ⇌ CoA + [Dihydrolipoyllysine-residue acetyltransferase] S-acetyldihydrolipoyllysine in the intracellular. acetyl-CoA:enzyme N6-(dihydrolipoyl)lysine S-acetyltransferase (EC 2.3.1.12), encoded by MYSTI_03069 or MYSTI_03733 or MYSTI_00274 or MYSTI_03067 or MYSTI_03068 or MYSTI_03731 or MYSTI_04328 or MYSTI_04329.
- H(+) + [Dihydrolipoyllysine-residue acetyltransferase] S-acetyldihydrolipoyllysine + Thiamine diphosphate ⇌ 2-Hydroxyethyl-ThPP + Enzyme N6-(lipoyl)lysine in the intracellular. R03270 (EC 1.2.4.1), encoded by MYSTI_03067 or MYSTI_03068 or MYSTI_04328 or MYSTI_04329 or MYSTI_00274 or MYSTI_03069 or MYSTI_03731 or MYSTI_03733.
- H(+) + H(+) + pyruvate + Thiamine diphosphate ⇌ CO(2) + 2-Hydroxyethyl-ThPP in the intracellular. pyruvate:thiamin diphosphate acetaldehydetransferase (decarboxylating) (EC 1.2.4.1, 2.2.1.6, 4.1.1.1), encoded by MYSTI_03067 or MYSTI_03068 or MYSTI_04328 or MYSTI_04329 or MYSTI_03323 or MYSTI_00274 or MYSTI_03069 or MYSTI_03731 or MYSTI_03733.
- H(+) + oxaloacetate + GTP ⇌ CO(2) + GDP(2-) + phosphoenolpyruvate in the intracellular. GTP:oxaloacetate carboxy-lyase (adding GTP;phosphoenolpyruvate-forming) (EC 4.1.1.32), encoded by MYSTI_01286 or MYSTI_05026.
- H(+) + CO(2) + phosphoenolpyruvate + IDP ⇌ ITP(3-) + oxaloacetate in the intracellular. ITP:oxaloacetate carboxy-lyase (adding ITP; phosphoenolpyruvate-forming) (EC 4.1.1.32, 4.1.1.49), encoded by MYSTI_01286 or MYSTI_05026.
- H(+) + NADH(2-) + oxaloacetate ⇌ NAD(+) + (S)-malate in the intracellular. (S)-malate:NAD+ oxidoreductase (EC 1.1.1.299, 1.1.1.37, 1.1.1.38), encoded by MYSTI_04435.
- H2O + fumarate(2-) ⇌ (S)-malate in the intracellular. (S)-malate hydro-lyase (fumarate-forming) (EC 4.2.1.2), encoded by MYSTI_03662 or MYSTI_07035.
- H2O + acetyl-CoA(4-) + glyoxylate ⇌ H(+) + CoA + (S)-malate in the intracellular. acetyl-CoA:glyoxylate C-acetyltransferase (thioester-hydrolysing, carboxymethyl-forming) (EC 2.3.3.9, 4.1.3.2), encoded by MYSTI_07037.
- pyruvate + (S)-malate ⇌ (S)-lactate + oxaloacetate in the intracellular. (S)-Lactate:oxaloacetate oxidoreductase (EC 1.1.99.7), encoded by MYSTI_02687.
- 2 H(+) + pyruvate + 2 ferrocytochrome c ⇌ (S)-lactate + 2 ferricytochrome c in the intracellular. (S)-Lactate:ferricytochrome-c 2-oxidoreductase (EC 1.1.2.3), encoded by MYSTI_02687.
- H(+) + NADH(2-) + pyruvate ⇌ (S)-lactate + NAD(+) in the intracellular. (S)-Lactate:NAD+ oxidoreductase (EC 1.1.1.27), encoded by MYSTI_02687.
- H(+) + NADH(2-) + Enzyme N6-(lipoyl)lysine ⇌ dihydrolipoylprotein + NAD(+) in the intracellular. enzyme N6-(dihydrolipoyl)lysine:NAD+ oxidoreductase (EC 1.8.1.4), encoded by MYSTI_00274 or MYSTI_03731 or MYSTI_06662 or MYSTI_06663 or MYSTI_05019 or MYSTI_05020 or MYSTI_03067 or MYSTI_03068 or MYSTI_03069 or MYSTI_03733 or MYSTI_04328 or MYSTI_04329.
- H(+) + NADH(2-) + pyruvate ⇌ (R)-lactate + NAD(+) in the intracellular. (R)-Lactate:NAD+ oxidoreductase (EC 1.1.1.28), encoded by MYSTI_07777.
- pyruvate + ATP + bicarbonate ⇌ H(+) + oxaloacetate + ADP + phosphate in the intracellular. Pyruvate:carbon-dioxide ligase (ADP-forming) (EC 6.4.1.1), encoded by MYSTI_04047.
- H(+) + oxaloacetate + phosphate ⇌ CO(2) + H2O + phosphoenolpyruvate in the intracellular. phosphate:oxaloacetate carboxy-lyase (adding phosphate;phosphoenolpyruvate-forming) (EC 4.1.1.31), encoded by MYSTI_05026 or MYSTI_01286.
- H(+) + CO(2) + reduced ferredoxin + acetyl-CoA(4-) ⇌ CoA + oxidized ferredoxin + pyruvate in the intracellular. pyruvate:ferredoxin 2-oxidoreductase (CoA-acetylating) (EC 1.2.7.-, 1.2.7.1), encoded by MYSTI_00274 or MYSTI_03067 or MYSTI_03068 or MYSTI_03069 or MYSTI_03731 or MYSTI_03733 or MYSTI_04328 or MYSTI_04329.
- pyruvate + ATP ⇌ H(+) + ADP + phosphoenolpyruvate in the intracellular. ATP:pyruvate 2-O-phosphotransferase (EC 2.7.1.40), encoded by MYSTI_04459 or MYSTI_06919 or MYSTI_04430 or MYSTI_04789 or MYSTI_04803.
- H2O + pyruvate + ATP ⇌ 2 H(+) + AMP + phosphoenolpyruvate + phosphate in the intracellular. ATP:pyruvate,water phosphotransferase (EC 2.7.9.2), encoded by MYSTI_04789 or MYSTI_04803 or MYSTI_04459 or MYSTI_06919.
- pyruvate + ribonucleoside triphosphate ⇌ ribonucleoside diphosphate + phosphoenolpyruvate in the intracellular. NTP:pyruvate O2-phosphotransferase (EC 2.7.1.40), encoded by MYSTI_04459 or MYSTI_06919 or MYSTI_04789 or MYSTI_04803.
- CO(2) + ADP + phosphoenolpyruvate ⇌ ATP + oxaloacetate in the intracellular. ATP:oxaloacetate carboxy-lyase (transphosphorylating;phosphoenolpyruvate-forming) (EC 4.1.1.49), encoded by MYSTI_01286 or MYSTI_05026.
- H(+) + oxaloacetate ⇌ CO(2) + pyruvate in the intracellular. oxaloacetate carboxy-lyase (pyruvate-forming) (EC 1.1.1.38, 1.1.1.40, 4.1.1.-, 4.1.1.3), encoded by MYSTI_04047.
- CoA + pyruvate ⇌ acetyl-CoA(4-) + formate in the intracellular. Acetyl-CoA:formate C-acetyltransferase (EC 1.97.1.4, 2.3.1.54), encoded by MYSTI_00274 or MYSTI_03067 or MYSTI_03068 or MYSTI_03069 or MYSTI_03731 or MYSTI_03733 or MYSTI_04328 or MYSTI_04329.
- H(+) + AMP + acetyl-CoA(4-) ⇌ CoA + acetyl AMP in the intracellular. acetyl adenylate:CoA acetyltransferase (EC 6.2.1.1), encoded by MYSTI_00991 or MYSTI_02961 or MYSTI_06468.
- H(+) + acetate + ATP ⇌ diphosphate(3-) + acetyl AMP in the intracellular. ATP:acetate adenylyltransferase (EC 6.2.1.1), encoded by MYSTI_00991 or MYSTI_02961 or MYSTI_06468.
- H(+) + malonyl-CoA(5-) + ADP + phosphate ⇌ acetyl-CoA(4-) + ATP + bicarbonate in the intracellular. Acetyl-CoA:carbon-dioxide ligase (ADP-forming) (EC 6.4.1.2), encoded by MYSTI_01159 or MYSTI_03110 or MYSTI_03887 or MYSTI_06184 or MYSTI_06185 or MYSTI_06353 or MYSTI_06354.
- CoA + acetate + ATP ⇌ acetyl-CoA(4-) + ADP + phosphate in the intracellular. Acetate:CoA ligase (ADP-forming) (EC 6.2.1.13), encoded by MYSTI_00991 or MYSTI_02961 or MYSTI_06468.
- H(+) + oxaloacetate + NADPH ⇌ NADP(+) + (S)-malate in the intracellular. (S)-malate:NADP+ oxidoreductase (EC 1.1.1.299, 1.1.1.82), encoded by MYSTI_04435.
- methylglyoxal + glutathione ⇌ (R)-S-lactoylglutathionate(1-) in the intracellular. (R)-S-Lactoylglutathione methylglyoxal-lyase (isomerizing) (EC 4.4.1.5), encoded by MYSTI_00501 or MYSTI_04396.
- H2O + acetyl phosphate(2-) ⇌ H(+) + acetate + phosphate in the intracellular. Acetyl phosphate phosphohydrolase (EC 3.6.1.7), encoded by MYSTI_06231.
- succinate(2-) + Ubiquinone ⇌ Ubiquinol + fumarate(2-) in the intracellular. Succinate:ubiquinone oxidoreductase (EC 1.3.5.1), encoded by MYSTI_01114 or MYSTI_04433 or MYSTI_04434.

Subsystem: Pyruvate metabolism